Generated by getModelFromHomology using iTO977 and KEGG (ModelSEED/ModelSEEDDatabase): Histidine metabolism
Organism: an organism or community that the file does not name
10 reactions.

1. ATP phosphoribosyltransferase (HIS1), EC 2.4.2.17
   ATP + 5-phospho-alpha-D-ribose 1-diphosphate -> diphosphate + 1-(5-phospho-D-ribosyl)-ATP  (cytoplasm)

2. Phosphoribosyl-ATP pyrophosphohydrolase (HIS4_1), EC 3.6.1.31
   1-(5-phospho-D-ribosyl)-ATP -> diphosphate + phosphoribosyl-AMP  (cytoplasm)

3. Phosphoribosyl-AMP cyclohydrolase (HIS4_2), EC 3.5.4.19
   phosphoribosyl-AMP -> 1-(5-phospho-D-ribosyl)-5-[(5-phospho-D-ribosylamino)methylideneamino]imidazole-4-carboxamide  (cytoplasm)

4. 1-(5-phosphoribosyl)-5-[(5-phosphoribosylamino)methylideneamino] imidazole-4-carboxamide isomerase (HIS6), EC 5.3.1.16
   1-(5-phospho-D-ribosyl)-5-[(5-phospho-D-ribosylamino)methylideneamino]imidazole-4-carboxamide -> 5-[(5-phospho-1-deoxy-D-ribulos-1-ylamino)methylideneamino]-1-(5-phospho-D-ribosyl)imidazole-4-carboxamide  (cytoplasm)

5. Imidazole glycerol phosphate synthase hisHF (HIS7), EC 2.4.2.-
   L-glutamine + 5-[(5-phospho-1-deoxy-D-ribulos-1-ylamino)methylideneamino]-1-(5-phospho-D-ribosyl)imidazole-4-carboxamide -> L-glutamate + 5-amino-1-(5-phospho-D-ribosyl)imidazole-4-carboxamide + D-erythro-1-(imidazol-4-yl)glycerol 3-phosphate  (cytoplasm)

6. Histidinol-phosphate aminotransferase (HIS5), EC 2.6.1.9
   L-glutamate + 3-(imidazol-4-yl)-2-oxopropyl phosphate -> 2-oxoglutarate + L-histidinol phosphate  (cytoplasm)

7. Histidinol-phosphatase (HIS2), EC 3.1.3.15
   L-histidinol phosphate -> phosphate + L-histidinol  (cytoplasm)

8. Histidinol dehydrogenase (HIS4_3), EC 1.1.1.23
   2 NAD(+) + L-histidinol -> 2 NADH + L-histidine  (cytoplasm)

9. Nalpha-(beta-alanyl)-L-histidine hydrolase (R01166), EC 3.4.13.3
   Carnosine <-> L-histidine + beta-alanine  (cytoplasm)

10. Imidazoleglycerol-phosphate dehydratase (HIS3), EC 4.2.1.19
   D-erythro-1-(imidazol-4-yl)glycerol 3-phosphate -> 3-(imidazol-4-yl)-2-oxopropyl phosphate  (cytoplasm)